One subsystem of Path2Models BMID000000142822, a genome-scale metabolic model of Chlamydia trachomatis serovar A (strain A2497): 13 reactions and 6 genes.
The model assigns no subsystems; reactions are grouped by the KEGG pathway of their KEGG reaction, so a group may be only a fragment of its pathway. Arrows are two-way because the pipeline did not curate directions.

1. dihydrofolate:NAD+ oxidoreductase, EC 1.5.1.3
   H(+) + NADH(2-) + folate <-> dihydrofolate(2-) + NAD(+)  (intracellular)
   Genes: CTO_0665

2. 5,6,7,8-tetrahydrofolate:NAD+ oxidoreductase, EC 1.5.1.3
   H(+) + NADH(2-) + dihydrofolate(2-) <-> (6S)-5,6,7,8-tetrahydrofolate + NAD(+)  (intracellular)
   Genes: CTO_0665

3. 5,6,7,8-tetrahydrofolate:NAD+ oxidoreductase, EC 1.5.1.3
   2 H(+) + 2 NADH(2-) + folate <-> (6S)-5,6,7,8-tetrahydrofolate + 2 NAD(+)  (intracellular)
   Genes: CTO_0665

4. 5,6,7,8-tetrahydrofolate:NADP+ oxidoreductase, EC 1.5.1.3
   H(+) + dihydrofolate(2-) + NADPH <-> NADP(+) + (6S)-5,6,7,8-tetrahydrofolate  (intracellular)
   Genes: CTO_0665 or MetaCyc_GJU4_645_MONOMER

5. dihydrofolate:NADP+ oxidoreductase, EC 1.5.1.3
   H(+) + NADPH + folate <-> dihydrofolate(2-) + NADP(+)  (intracellular)
   Genes: CTO_0665

6. 7,8-dihydropteroate:L-glutamate ligase (ADP-forming), EC 6.3.2.12, 6.3.2.17
   H(+) + dihydrofolate(2-) + ADP + phosphate <-> ATP + L-glutamate + 7,8-dihydropteroate  (intracellular)

7. 2-amino-4-hydroxy-6-hydroxymethyl-7,8-dihydropteridine-diphosphate:4-aminobenzoate 2-amino-4-hydroxydihydropteridine-6-methenyltransferase, EC 2.5.1.15
   2-Amino-4-hydroxy-6-hydroxymethyl-7,8-dihydropteridine diphosphate + 4-aminobenzoate <-> diphosphate(3-) + 7,8-dihydropteroate  (intracellular)
   Genes: CTO_0666

8. 2-amino-4-hydroxy-6-hydroxymethyl-7,8-dihydropteridine:4-aminobenzoate 2-amino-4-hydroxydihydropteridine-6-methenyltransferase, EC 2.5.1.15
   H2O + 7,8-dihydropteroate <-> 4-aminobenzoate + 2-amino-6-(hydroxymethyl)-7,8-dihydropteridin-4-ol  (intracellular)
   Genes: CTO_0666

9. ATP:2-amino-4-hydroxy-6-hydroxymethyl-7,8-dihydropteridine 6'-pyrophosphotransferase, EC 2.7.6.3
   H(+) + 2-Amino-4-hydroxy-6-hydroxymethyl-7,8-dihydropteridine diphosphate + AMP <-> ATP + 2-amino-6-(hydroxymethyl)-7,8-dihydropteridin-4-ol  (intracellular)
   Genes: CTO_0666 or MetaCyc_GJU4_646_MONOMER

10. 2-amino-4-hydroxy-6-(D-erythro-1,2,3-trihydroxypropyl)-7,8-dihydropteridine glycolaldehyde-lyase, EC 4.1.2.25
   7,8-dihydroneopterin <-> glycolaldehyde + 2-amino-6-(hydroxymethyl)-7,8-dihydropteridin-4-ol  (intracellular)
   Genes: CTO_0667 or MetaCyc_GJU4_647_MONOMER

11. R04638, EC 3.6.1.-, 3.6.1.n4
   H2O + 7,8-dihydroneopterin 3'-triphosphate(4-) <-> H(+) + diphosphate(3-) + 7,8-dihydroneopterin 3'-phosphate(2-)  (intracellular)

12. R04621, EC 3.6.1.-
   phosphate + 7,8-dihydroneopterin <-> 7,8-dihydroneopterin 3'-phosphate(2-) + H2O  (intracellular)

13. 5,6,7,8-tetrahydrofolate:NADP+ oxidoreductase, EC 1.5.1.3
   2 H(+) + 2 NADPH + folate <-> 2 NADP(+) + (6S)-5,6,7,8-tetrahydrofolate  (intracellular)
   Genes: CTO_0665

Genes: CTO_0665, MetaCyc_GJU4_645_MONOMER, CTO_0666, MetaCyc_GJU4_646_MONOMER, CTO_0667, MetaCyc_GJU4_647_MONOMER

Subsystem: Folate biosynthesis